A KEGG organism pathway
Organism: Acinetobacter baumannii BJAB07104 (Prokaryotes > Bacteria > other Gammaproteobacteria > Acinetobacter)
The steps and any description are KEGG's general ones. This genome's genes are matched to them by orthology.

Reaction sequence 1:
Step 1: L-Glutamate => gamma-L-Glutamyl-L-cysteine. ATP + L-Glutamate + L-Cysteine <=> ADP + Orthophosphate + gamma-L-Glutamyl-L-cysteine (R00894, EC 6.3.2.2). Catalysed by glutamate---cysteine ligase: BJAB07104_03664.
Step 2: gamma-L-Glutamyl-L-cysteine => Glutathione. ATP + gamma-L-Glutamyl-L-cysteine + Glycine <=> ADP + Orthophosphate + Glutathione (R00497, EC 6.3.2.3). Catalysed by glutathione synthase: BJAB07104_03631.

Further reactions:
Glutathione => Glutathione disulfide. Hydrogen peroxide + 2 Glutathione <=> Glutathione disulfide + 2 H2O (R00274, EC 1.11.1.9). Catalysed by glutathione peroxidase: BJAB07104_00194, BJAB07104_02250.
Glutathione => Cys-Gly + L-Glutamate. Glutathione + H2O <=> Cys-Gly + L-Glutamate (R00494, EC 3.4.19.13). Catalysed by gamma-glutamyltranspeptidase / glutathione hydrolase: BJAB07104_00912.
Cys-Gly => Glycine + L-Cysteine. Cys-Gly + H2O <=> L-Cysteine + Glycine (R00899, EC 3.4.11.1, 3.4.11.2, 3.4.13.-). Catalysed by leucyl aminopeptidase: BJAB07104_00295; aminopeptidase N: BJAB07104_02448; dipeptidase D: BJAB07104_02629.
Glutathione + L-Amino acid => (5-L-Glutamyl)-L-amino acid + Cys-Gly. Glutathione + L-Amino acid <=> Cys-Gly + (5-L-Glutamyl)-L-amino acid (R01262, EC 2.3.2.2). Catalysed by gamma-glutamyltranspeptidase / glutathione hydrolase: BJAB07104_00912.
RX + Glutathione => R-S-Glutathione. RX + Glutathione <=> Halide + R-S-Glutathione (R03522, EC 2.5.1.18). Catalysed by glutathione S-transferase: BJAB07104_00171, BJAB07104_00459, BJAB07104_01344, BJAB07104_01347, BJAB07104_02228, BJAB07104_02308, BJAB07104_02447, BJAB07104_03225, BJAB07104_03762.
R-S-Glutathione => R-S-Cysteinylglycine + L-Glutamate. R-S-Glutathione + H2O <=> R-S-Cysteinylglycine + L-Glutamate (R03916, EC 2.3.2.2). Catalysed by gamma-glutamyltranspeptidase / glutathione hydrolase: BJAB07104_00912.
R-S-Cysteinylglycine => S-Substituted L-cysteine + Glycine. R-S-Cysteinylglycine + H2O <=> S-Substituted L-cysteine + Glycine (R04951, EC 3.4.11.1, 3.4.11.2, 3.4.13.-). Catalysed by leucyl aminopeptidase: BJAB07104_00295; aminopeptidase N: BJAB07104_02448; dipeptidase D: BJAB07104_02629.
NADP+ => NADPH. Isocitrate + NADP+ <=> 2-Oxoglutarate + CO2 + NADPH + H+ (R00267, EC 1.1.1.42). Catalysed by isocitrate dehydrogenase: BJAB07104_02844, BJAB07104_02846.

Other genes on the map:
BJAB07104_01434: putative protein,-like protein of lactam utilization protein
[EC:3.4.13.-]

This pathway is Glutathione metabolism - Acinetobacter baumannii BJAB07104.
KEGG pathway abj00480
Class: Metabolism > Metabolism of other amino acids

Modules complete in this genome:
Glutathione biosynthesis, glutamate => glutathione (M00118)
